Organism: Saccharomyces cerevisiae
Category: Metabolic

## Summary
The biosynthesis of cardiolipin (CL) begins in the endoplasmic reticulum. Glycerone phosphate interacts with an NADPH resulting in the release of NADP and glycerol 3-phosphate. Glycerol 3-phosphate reacts with glycerol-3-phosphate O-acyltransferase resulting in the release of 1-acyl-sn-glycerol 3-phosphate (lysophosphatidic acid or LysoPA). The resulting compound reacts with an acyl-CoA via lysophosphatidate acyltransferase, resulting in the release of a phosphatidic acid (PA or 1,2-diacyl-sn-glycerol 3-phosphate). Phosphatidic acid is transported to the mitochondrial outer membrane. Once in, it gets transported into the mitochondrial inner membrane. The phosphatidic acid reacts with cytidine triphosphate through a phosphatidate cytidyltransferase resulting in the release of a CDP-diacylglycerol (CDP-DG). The resulting compound reacts with a glycerol 3-phosphate through a CDP-diacylglycerol-glycerol-3-phosphate 3-phosphatidyltransferase resulting in the release of cytidine monophosphate and phosphatidylglycerophosphate (PGP). PGP reacts with phosphatidylglycerophosphatase GEP4 resulting in the release of phosphatidylglycerol (PG). PG reacts with a CDP-DG through a cardiolipin synthase resulting in the release of CL and cytidine monophosphate. Cardiolipin remodelling begins with the removal of an acyl chain to form 1-monolysocardiolipin (1-MLCL) via the lipase Cld1p. This is followed by the enzyme Taz1p transferring an acyl chain from a phospholipid (e.g. phosphatidylcholine) to reform cardiolipin.

## Reactions
1. Hydrogen Ion + Glycerone phosphate + NADPH => NADP + Glycerol 3-phosphate
2. (2E)-Hexadecenoyl-CoA + Glycerol 3-phosphate => Coenzyme A + 1-palmitoylglycerol 3-phosphate; enzyme: Glycerol-3-phosphate O-acyltransferase (GPT2, SCT1)
3. Palmityl-CoA + 1-palmitoylglycerol 3-phosphate => Coenzyme A + PA(15:0/15:1(9Z)); enzyme: oleoyl-CoA: lysophosphatidate acyltransferase (LOA1, ALE1, TGL4, SLC1, TGL5)
4. Transport: PA(15:0/15:1(9Z)) [Mitochondrial Outer Membrane] => PA(15:0/15:1(9Z)) [Inner Membrane]; transporter: Ups1/Mdm35p heterodimer (UPS1, MDM35)
5. Transport: PA(15:0/15:1(9Z)) [Endoplasmic Reticulum] => PA(15:0/15:1(9Z)) [Mitochondrial Outer Membrane]; transporter: ERMES COMPLEX (MMM1, MDM12, MDM10, MDM34)
6. PA(15:0/15:1(9Z)) + Cytidine triphosphate + Hydrogen Ion => CDP-DG(15:0/15:1(9Z)) + Pyrophosphate; enzyme: Phosphatidate cytidylyltransferase (CDS1, TAM41); EC 2.7.7.41
7. CDP-DG(15:0/15:1(9Z)) + Glycerol 3-phosphate => PGP(15:0/15:1(9Z)) + Cytidine monophosphate + Hydrogen Ion; enzyme: CDP-diacylglycerol--glycerol-3-phosphate 3-phosphatidyltransferase (PGS1); EC 2.7.8.5
8. PGP(15:0/15:1(9Z)) + Water => PG(15:0/15:1(9Z)) + Phosphate; enzyme: Phosphatidylglycerophosphatase GEP4, mitochondrial (GEP4); EC 3.1.3.27
9. PG(15:0/15:1(9Z)) + CDP-DG(16:1(9Z)/20:1(13Z)) => Cytidine monophosphate + CL(15:0/15:1(9Z)/16:1(9Z)/20:1(13Z)) + Hydrogen Ion; enzyme: Cardiolipin synthase (CMP-forming) (CRD1); EC 2.7.8.41
10. CL(15:0/15:1(9Z)/16:1(9Z)/20:1(13Z)) => CL(15:0/15:1(9Z)/16:1(9Z)/20:1(13Z)) (the change is not specified)
11. CL(15:0/15:1(9Z)/16:1(9Z)/20:1(13Z)) => 1-MLCL(0:0/15:0/15:1(9Z)/16:1(9Z)); enzyme: lipase Cldp1 (CENPK1137D_3078)
12. 1-MLCL(0:0/15:0/15:1(9Z)/16:1(9Z)) => 2-MLCL(15:0/15:1(9Z)/16:1(9Z)/0:0)
13. 2-MLCL(15:0/15:1(9Z)/16:1(9Z)/0:0) => 2-MLCL(15:0/15:1(9Z)/16:1(9Z)/0:0) (the change is not specified)
14. 2-MLCL(15:0/15:1(9Z)/16:1(9Z)/0:0) => CL(15:0/15:1(9Z)/16:1(9Z)/20:1(13Z)); enzyme: transacylase Taz1p (CENPK1137D_1833)

## Proteins
Glycerol-3-phosphate O-acyltransferase 2 (GPT2, P36148); Glycerol-3-phosphate O-acyltransferase 1 (SCT1, P32784); acyl-CoA:lyso-phospholipid acyltransferase (ALE1, Q08548); Probable 1-acyl-sn-glycerol-3-phosphate acyltransferase (SLC1, P33333); Lipase 4 (TGL4, P36165); Lysophosphatidic acid:oleoyl-CoA acyltransferase 1 (LOA1, Q06508); Lipase 5 (TGL5, Q12043); CDP-diacylglycerol--glycerol-3-phosphate 3-phosphatidyltransferase (PGS1, P25578); Phosphatidate cytidylyltransferase, mitochondrial (TAM41, P53230); Phosphatidylglycerophosphatase GEP4, mitochondrial (GEP4, P38812); Protein UPS1, mitochondrial (UPS1, Q05776); Mitochondrial distribution and morphology protein 34 (MDM34, P53083); Phosphatidate cytidylyltransferase (CDS1, P38221); Mitochondrial distribution and morphology protein 35 (MDM35, O60200); Maintenance of mitochondrial morphology protein 1 (MMM1, P41800); Mitochondrial distribution and morphology protein 10 (MDM10, P18409); Mitochondrial distribution and morphology protein 12 (MDM12, Q92328); Cardiolipin synthase (CMP-forming) (CRD1, Q07560); lipase Cldp1 (CENPK1137D_3078, N1P9W4); transacylase Taz1p (CENPK1137D_1833, N1NWI7)

## Metabolites
(2E)-Hexadecenoyl-CoA; 1-MLCL(0:0/15:0/15:1(9Z)/16:1(9Z)); 1-palmitoylglycerol 3-phosphate; 2-MLCL(15:0/15:1(9Z)/16:1(9Z)/0:0); CDP-DG(15:0/15:1(9Z)); CDP-DG(16:1(9Z)/20:1(13Z)); CL(15:0/15:1(9Z)/16:1(9Z)/20:1(13Z)); Coenzyme A; Cytidine monophosphate; Cytidine triphosphate; Glycerol 3-phosphate; Glycerone phosphate; Hydrogen Ion; NADP; NADPH; PA(15:0/15:1(9Z)); PG(15:0/15:1(9Z)); PGP(15:0/15:1(9Z)); Palmityl-CoA; Phosphate; Pyrophosphate; Water

Pathway: Cardiolipin Biosynthesis CL(15:0/15:1(9Z)/16:1(9Z)/20:1(13Z)) (SMP0010819, PW011677)